Lactobacillus sakei strain RI-500 (Tjmoutinho/Lactobacillus): Ubiquinone and other terpenoid-quinone biosynthesis
Organism: Latilactobacillus sakei
7 reactions and 1 gene.
The model file names no subsystems; reactions are grouped by the subsystem or pathway that their identifiers have in BiGG, VMH, KEGG or MetaCyc, so a group may be only a fragment of its pathway.

1. L-Tyrosine:2-oxoglutarate aminotransferase (rxn00527_c), EC 2.6.1.1, 2.6.1.5, 2.6.1.57
   2-Oxoglutarate + L-Tyrosine <=> L-Glutamate + p-hydroxyphenylpyruvate  (cytosol)
   Genes: 1599__SBML_DOTBSBML_DOT__peg_._481

2. S-adenosyl-L-methionine:3-(all-trans-octaprenyl)benzene-1,2-diol 2-O-methyltransferase (rxn03395_c), EC 2.1.1.222
   S-Adenosyl-L-methionine + 2-Octaprenyl-6-hydroxyphenol => S-Adenosyl-homocysteine + H+ + 2-Octaprenyl-6-methoxyphenol  (cytosol)

3. all-trans-octaprenyl-diphosphate:4-hydroxybenzoate 3-octaprenyltransferase (rxn03893_c), EC 2.5.1.-, 2.5.1.39
   4-Hydroxybenzoate + Farnesylfarnesylgeraniol => PPi + H+ + 3-Octaprenyl-4-hydroxybenzoate  (cytosol)

4. 3-octaprenyl-4-hydroxybenzoate carboxy-lyase (rxn03393_c), EC 4.1.1.-
   H+ + 3-Octaprenyl-4-hydroxybenzoate => CO2 + 2-Octaprenylphenol  (cytosol)

5. rxn03397_c, EC 2.1.1.201
   S-Adenosyl-L-methionine + 2-Octaprenyl-6-methoxy-1,4-benzoquinone => S-Adenosyl-homocysteine + H+ + 2-Octaprenyl-3-methyl-6-methoxy-1,4-benzoquinone  (cytosol)

6. 2-Octaprenyl-3-methyl-6-methoxy-1,4-benzoquinone ,NADPH2:oxygen oxidoreductase (rxn04139_c), EC 1.14.13.-
   NADPH + O2 + H+ + 2-Octaprenyl-3-methyl-6-methoxy-1,4-benzoquinone => H2O + NADP + 2-Octaprenyl-3-methyl-5-hydroxy-6-methoxy-1,4-benzoquinone  (cytosol)

7. 3-demethylubiquinone-9 3-o-methyltransferase (rxn11946_c), EC 2.1.1.64
   S-Adenosyl-L-methionine + 2-Octaprenyl-3-methyl-5-hydroxy-6-methoxy-1,4-benzoquinone => S-Adenosyl-homocysteine + H+ + Ubiquinone-8  (cytosol)